1167_or_mb1_mdr_rdr_dp_mb2_lib_bz_fix (JorgeAEP/JorgeEspejel_MasterThesis): Phenylalanine, tyrosine and tryptophan biosynthesis
Organism: an organism or community that the file does not name
4 reactions and 4 genes.
The model file names no subsystems; reactions are grouped by the subsystem or pathway that their identifiers have in BiGG, VMH, KEGG or MetaCyc, so a group may be only a fragment of its pathway.

1. Anthranilate synthase 2, EC 4.1.3.27
   Chorismate + Ammonium -> Anthranilate + H2O + H+ + Pyruvate  (cytosol)
   Genes: BDLOJB_01195 and BDLOJB_01197

2. Prephenate transaminase
   L-Glutamate + H+ + Prephenate <-> L-Arogenate + 2-Oxoglutarate  (cytosol)

3. L-Arogenate hydro-lyase, EC 4.2.1.51, 4.2.1.91
   L-Arogenate -> CO2 + H2O + L-Phenylalanine  (cytosol)
   Genes: BDLOJB_02025

4. C4HP
   3-(4-Hydroxyphenyl)pyruvate + H+ <-> 4-Hydroxyphenylacetaldehyde + CO2  (cytosol)
   Genes: BDLOJB_01750

Genes: BDLOJB_01195, BDLOJB_01197, BDLOJB_02025, BDLOJB_01750